Galactose metabolism in Bacteroides clarus YIT 12056
Subsystem of AGORA 1.03 Bacteroides clarus YIT 12056, a genome-scale metabolic model of Bacteroides clarus YIT 12056. It holds 6 reactions and 10 genes.

reaction | equation | compartment | EC | gene rule | PMID
DDPGALA: 2-dehydro-3-deoxy-6-phosphogalactonate aldolase | 2-Dehydro-3-deoxy-D-galactonate 6-phosphate ⇌ Glyceraldehyde 3-phosphate + pyruvate | cytosol | 4.1.2.21, 4.1.2.55 | g.3280.peg.2306 | -
LACZ: b-galactosidase | H2O + Lactose → D-Galactose + D-glucose | cytosol | 3.2.1.108, 3.2.1.23 | (g.3280.peg.1061 or g.3280.peg.194 or g.3280.peg.1486 or g.3280.peg.2656 or g.3280.peg.95 or g.3280.peg.910 or g.3280.peg.176) or (g.3280.peg.95 or g.3280.peg.910 or g.3280.peg.176 or g.3280.peg.1486 or g.3280.peg.1061 or g.3280.peg.194 or g.3280.peg.2656) | -
GALK: Galactokinase | ATP + D-Galactose → ADP + (2R,3R,4S,5R,6R)-3,4,5-trihydroxy-6-(hydroxymethyl)oxan-2-yl phosphate + H+ | cytosol | - | g.3280.peg.2939 | -
UGLT: UDPglucose-Hexose-1-Phosphate Uridylyltransferase | (2R,3R,4S,5R,6R)-3,4,5-trihydroxy-6-(hydroxymethyl)oxan-2-yl phosphate + UDPglucose ⇌ D-Glucose 1-phosphate + UDP-D-galactose(2-) | cytosol | 2.7.7.12 | - | -
GALU: UTP-Glucose-1-Phosphate Uridylyltransferase | D-Glucose 1-phosphate + H+ + UTP ⇌ Diphosphate + UDPglucose | cytosol | - | unknown gene | -
UDPG4E: UDPglucose 4-Epimerase | UDPglucose ⇌ UDP-D-galactose(2-) | cytosol | 5.1.3.2 | g.3280.peg.2159 | -

Genes: g.3280.peg.2306, g.3280.peg.2939, g.3280.peg.1061, g.3280.peg.194, g.3280.peg.1486, g.3280.peg.2656, g.3280.peg.95, g.3280.peg.910, g.3280.peg.176, g.3280.peg.2159